SRR9206443.asm1 (Gibbons-Lab/2021_microbiome_course_data): Amino Acid Metabolism
Organism: an organism or community that the file does not name
31 reactions and 21 genes.
The model file names no subsystems; reactions are grouped by the subsystem or pathway that their identifiers have in BiGG, VMH, KEGG or MetaCyc, so a group may be only a fragment of its pathway.

- (S)-2-Acetolactate => 2-Oxo-3-hydroxyisovalerate in the cytosol. 2-Acetolactate methylmutase, encoded by k141_180_32.
- (R)-2,3-Dihydroxy-3-methylbutanoate + NADP+ <=> 2-Oxo-3-hydroxyisovalerate + H+ + NADPH in the cytosol. (R)-2,3-Dihydroxy-3-methylbutanoate:NADP+ oxidoreductase, encoded by k141_180_32.
- 2 methylbutyraldehyde + H2O + NAD+ <=> 2 methyl butanoic acid + 2 H+ + NADH in the cytosol. 2 methylbutanal dehydrogenase acid forming, no gene assigned.
- (S)-2-Acetolactate + Thiamine diphosphate <=> Hydroxy ethyl Thiamin diphosphate + Pyruvate in the cytosol. Acetolactate synthase (EC 2.2.1.6), encoded by k141_180_29.
- O-Acetyl-L-serine + Reduced thioredoxin + Thiosulfate => Acetate + L-Cysteine + Sulfite + Oxidized thioredoxin + H+ in the cytosol. O3-Acetyl-L-serine acetate-lyase (adding hydrogen sulfide), encoded by k141_76_7.
- 2-Oxoglutarate + L-Cysteine => L-Glutamate + Mercaptopyruvate in the cytosol. Aspartate transaminase, encoded by k141_5_7.
- L-Alanine + H2O + NAD+ => H+ + NADH + Ammonium + Pyruvate in the cytosol. L-alanine dehydrogenase (EC 1.4.1.1), encoded by k141_118_43.
- 4-Phospho-L-aspartate + NADPH + H+ <=> L-Aspartate 4-semialdehyde + NADP+ + Phosphate in the cytosol. Aspartate-semialdehyde dehydrogenase, encoded by k141_69_22.
- L-Aspartate 4-semialdehyde + H+ + NADPH + Putrescine => Carboxyspermidine + H2O + NADP+ in the cytosol. Carboxyspermidine dehydrogenase (EC 1.5.1.43), encoded by k141_109_3.
- Carboxyspermidine + H+ => CO2 + Spermidine in the cytosol. Carboxynorspermidine decarboxylase (EC 4.1.1.96), encoded by k141_175_1.
- 2 ATP + L-Glutamine + H2O + Bicarbonate => 2 ADP + Carbamoyl phosphate + L-Glutamate + 2 H+ + Phosphate in the cytosol. Carbamoyl-phosphate synthase (glutamine-hydrolysing), encoded by k141_135_20 and k141_135_21.
- D-Erythrose 4-phosphate + H2O + Phosphoenolpyruvate => 2-Dehydro-3-deoxy-D-arabino-heptonate 7-phosphate + Phosphate in the cytosol. 3-deoxy-D-arabino-heptulosonate 7-phosphate synthetase, encoded by k141_171_14.
- Acetyl-CoA + 2-Oxoglutarate + H2O + 2 H+ => CoA + 2 Hydroxybutane 1 2 4 tricarboxylate C7H7O7 in the cytosol. Homocitrate synthase, encoded by k141_169_32 or k141_169_35.
- 3-Carboxy-2-hydroxy-4-methylpentanoate + NAD+ => (2S)-2-isopropyl-3-oxosuccinate + H+ + NADH in the cytosol. 3-isopropylmalate dehydrogenase, encoded by k141_169_31.
- (2S)-2-isopropyl-3-oxosuccinate + H+ => 4-Methyl-2-oxopentanoate + CO2 in the cytosol. (2S)-2-isopropyl-3-oxosuccinate decarboxylation (spontaneous), no gene assigned.
- L-Arogenate + Oxaloacetate <=> L-Aspartate + Prephenate + H+ in the cytosol. L-Aspartate 2-oxoglutarate aminotransferase, encoded by k141_135_10.
- L-Aspartate + ATP + L-Citrulline => AMP + N(omega)-(L-Arginino)succinate + Diphosphate + H+ in the cytosol. Argininosuccinate synthase, reversible, encoded by k141_12_60.
- LL-2,6-Diaminoheptanedioate + 2-Oxoglutarate => L-Glutamate + H2O + H+ + 2,3,4,5-Tetrahydrodipicolinate in the cytosol. LL-diaminopimelate aminotransferase (EC 2.6.1.83), encoded by k141_135_10.
- L-Histidinol + NAD+ => H+ + L-Histidinal + NADH in the cytosol. L-Histidinol NAD oxidoreductase, encoded by k141_89_63.
- H2O + L-Histidinal + NAD+ => 2 H+ + L-Histidine + NADH in the cytosol. L-Histidinal NAD oxidoreductase, encoded by k141_89_63.
- H2O + 1-(5-Phosphoribosyl)-ATP => Diphosphate + 1-(5-Phosphoribosyl)-AMP + H+ in the cytosol. Phosphoribosyl-ATP pyrophosphatase, encoded by k141_152_21.
- 2-Methylbutanoyl-CoA + Phosphate => 2 methylbutanoyl p + CoA in the cytosol. 2 oxobutanoyl coa phosphotransacetylation, encoded by k141_33_33.
- 2 methylbutanoyl p + ADP => 2 methyl butanoic acid + ATP in the cytosol. 2 methylbutanoyl p acyl kinase, encoded by k141_33_34.
- Isovaleryl-CoA + Phosphate => CoA + Isovaleryl phosphate in the cytosol. Isovaleryl coa phosphotransacetylation, encoded by k141_33_33.
- ADP + Isovaleryl phosphate => 3 methylbutanoic acid + ATP in the cytosol. Isovaleryl p acyl kinase, encoded by k141_33_34.
- Isobutyryl-CoA + Phosphate => CoA + Isobutyryl phosphate in the cytosol. Isobutyryl phosphotransacetylase, encoded by k141_33_33.
- ADP + Isobutyryl phosphate => 2 methylpropanoic acid + ATP in the cytosol. Isobutyryl p acyl kinase, encoded by k141_33_34.
- 2 methylpropanoic acid [cytosol] + H+ [cytosol] <=> 2 methylpropanoic acid [extracellular space] + H+ [extracellular space]. 2 methylpropanoic acid transport H symport, no gene assigned.
- H2O + L-Threonine O-3-phosphate <=> Phosphate + L-Threonine in the cytosol. Phospho-threonine phosphatase, no gene assigned.
- ATP + Shikimate => ADP + Shikimate 5-phosphate + H+ in the cytosol. Shikimate kinase, encoded by k141_18_19.
- L-Homoserine + O-Phospho-L-serine => O-Phospho-L-homoserine + L-Serine in the cytosol. Phosphoserine:homoserine phosphotransferase, no gene assigned.

Genes: k141_180_32, k141_33_34, k141_180_29, k141_76_7, k141_118_43, k141_12_60, k141_69_22, k141_5_7, k141_135_20, k141_135_21, k141_175_1, k141_109_3, k141_171_14, k141_169_32, k141_169_35, k141_169_31, k141_135_10, k141_89_63, k141_152_21, k141_33_33, k141_18_19